One subsystem of AGORA2 Escherichia coli EC1856, a genome-scale metabolic model of Escherichia coli EC1856, version 2.01: 4 reactions and 7 genes.

1. 4 hydroxybenzoate carboxy lyase phenol forming
   4-hydroxybenzoate + H+ <=> CO2 + Phenol  (cytosol)
   Genes: ECEC1856_RS01525

2. 4-Nitrophenyl phosphate phosphohydrolase, EC 3.1.3.1, 3.1.3.2, 3.1.3.41
   4-nitrophenyl phosphate(2-) + H2O => H+ + phosphate + 4-Hydroxynitrobenzene, p-Nitrophenol  (cytosol)
   Genes: (ECEC1856_RS23320 or WP_001301493.1) or (WP_000985542.1 or WP_000114290.1)

3. ATP:anthranilate N-adenylyltransferase
   anthranilate + ATP <=> N-Adenylylanthranilate + Diphosphate  (cytosol)
   Genes: ECEC1856_RS24545

4. Acylamide aminohydrolase, EC 3.5.1.4
   Benzamide + H2O => benzoate + Ammonium  (cytosol)
   Genes: ECEC1856_RS24130

Subsystem: Aminobenzoate degradation